One subsystem of B_producta (DriesClose/Validation-PaRMMoSaHN), a genome-scale metabolic model of an organism or community that the file does not name: 6 reactions and 4 genes.

1. ATP:shikimate 3-phosphotransferase, EC 2.7.1.71
   ATP + Shikimate -> H+ + ADP + 3-phosphoshikimate  (cytosol)

2. Phosphoenolpyruvate:3-phosphoshikimate 5-O-(1-carboxyvinyl)-transferase, EC 2.5.1.19
   Phosphoenolpyruvate + 3-phosphoshikimate <-> Phosphate + 5-O--1-Carboxyvinyl-3-phosphoshikimate  (cytosol)
   Genes: OCPOBL_08635

3. 5-O-(1-Carboxyvinyl)-3-phosphoshikimate phosphate-lyase (chorismate-forming), EC 4.2.3.5, 4.6.1.4
   5-O--1-Carboxyvinyl-3-phosphoshikimate -> Phosphate + Chorismate  (cytosol)
   Genes: OCPOBL_21735

4. Shikimate:NADP+ 3-oxidoreductase, EC 1.1.1.282
   NADP + Shikimate <-> H+ + NADPH + 3-Dehydroshikimate  (cytosol)
   Genes: OCPOBL_02220

5. Shikimate:NADP+ 5-oxidoreductase, EC 1.1.1.25
   NADP + Shikimate <-> H+ + NADPH + 5-Dehydroshikimate  (cytosol)
   Genes: OCPOBL_02220

6. 3-Dehydroquinate hydro-lyase, EC 4.2.1.10
   5-Dehydroquinate -> H2O + 3-Dehydroshikimate  (cytosol)
   Genes: OCPOBL_02225

Genes: OCPOBL_21735, OCPOBL_02220, OCPOBL_02225, OCPOBL_08635

Subsystem: chorismate biosynthesis from 3-dehydroquinate